PlantCoreMetabolism v2.0.0 (corihart/Thesis_code): genome-scale metabolic model of an organism or community that the file does not name
File PlantCoreMetabolism_v2_1_0.xml in the GitHub repository corihart/Thesis_code.

The model has 931 reactions, 886 metabolites and 0 genes. Metabolites by compartment: plastid 315, cytoplasm 262, mitochondrion 125, peroxisome 60, biomass 55, vacuole 39, extracellular 14, endoplasmic reticulum 6, mitochondrion innermembrane interacting with cristal space 4, mitochondrion innermembrane interacting with inter membrane space 4, thylakoid 1, mitochondrial intermembrane space 1.

Subsystems (reactions, genes):
- Reactions with no subsystem: 427, 0
- fattyacidbiosynthesis: 60, 0
- biosynthesisofphenolics: 24, 0
- gluconeogenesis: 23, 0
- TCAcyclevariationIV: 23, 0
- tRNAchargingpathway: 20, 0
- glycolysisI: 20, 0
- glycolysisIV(plantcytosol): 18, 0
- Calvin-Benson-Basshamcycle: 18, 0
- TCAcyclevariationIII(eukaryotic): 17, 0
- formaldehydeassimilationIII(dihydroxyacetonecycle): 16, 0
- Exchange and demand reactions: 15, 0
- Rubiscoshunt: 14, 0
- formylTHFbiosynthesisI: 13, 0
- glyoxylatecycle: 12, 0
- formylTHFbiosynthesisII: 12, 0
- folatetransformations: 11, 0
- histidinebiosynthesis: 10, 0
- superpathwayofglyoxylatecycle: 9, 0
- guanosinenucleotidesless thanigreater thandenovoless than/igreater thanbiosynthesis: 9, 0
- sucrosedegradationIII: 9, 0
- pentosephosphatepathway(oxidativebranch): 9, 0
- photorespiration: 9, 0
- lysinebiosynthesisVI: 8, 0
- aerobicrespiration--electrondonorII: 8, 0
- purinedegradationII(anaerobic): 8, 0
- aspartatedegradationII: 8, 0
- argininebiosynthesisII(acetylcycle): 7, 0
- aerobicrespiration--electrondonorIII: 7, 0
- leucinebiosynthesis: 7, 0
- chorismatebiosynthesis: 7, 0
- adenosinenucleotidesless thanigreater thandenovoless than/igreater thanbiosynthesis: 7, 0
- ascorbateglutathionecycle: 7, 0
- chlorophyllcycle: 7, 0
- tryptophanbiosynthesis: 6, 0
- starchbiosynthesis: 6, 0
- isoleucinebiosynthesisI(fromthreonine): 6, 0
- glyoxylatecycle, TCAcyclevariationIII(eukaryotic), TCAcyclevariationIV: 6, 0
- pentosephosphatepathway(non-oxidativebranch): 6, 0
- valinedegradationI: 6, 0
- citrullinebiosynthesis: 6, 0
- argininedegradationVI(arginase2pathway): 6, 0
- leucinedegradationI: 6, 0
- prolinebiosynthesisII(fromarginine): 6, 0
- Phosphatidylglycerolbiosynthesis: 6, 0
- argininebiosynthesisIII: 5, 0
- isoleucinebiosynthesisIV: 5, 0
- 5-aminoimidazoleribonucleotidebiosynthesisII: 5, 0
- ureacycle: 5, 0
- pyrimidineribonucleotidesinterconversion: 5, 0
- tyrosinedegradationI: 5, 0
- inosine-5'-phosphatebiosynthesisII: 5, 0
- nitratereductionII(assimilatory): 5, 0
- C4photosyntheticcarbonassimilationcycle: 5, 0
- isoleucinedegradationI: 5, 0
- oxidativeethanoldegradationI: 5, 0
- GDP-glucosebiosynthesis: 5, 0
- sucrosebiosynthesis: 5, 0
- starchdegradation: 5, 0
- prolinebiosynthesisIII: 5, 0
- prolinebiosynthesisI: 5, 0
- valinebiosynthesis: 5, 0
- ammoniaassimilationcycleII: 5, 0
- oxidativeethanoldegradationIII: 5, 0
- glycolysisI, gluconeogenesis, glycolysisIV(plantcytosol), formaldehydeassimilationIII(dihydroxyacetonecycle), Calvin-Benson-Basshamcycle: 4, 0
- xanthophyllcycle, antheraxanthinandviolaxanthinbiosynthesis: 4, 0
- antheraxanthinandviolaxanthinbiosynthesis: 4, 0
- xanthophyllcycle: 4, 0
- cholinebiosynthesisI: 4, 0
- NAD/NADHphosphorylationanddephosphorylation: 4, 0
- alaninedegradationII(toD-lactate): 4, 0
- glutamatedegradationIV: 4, 0
- colanicacidbuildingblocksbiosynthesis: 4, 0
- GDP-mannosebiosynthesisI: 4, 0
- GDP-mannosebiosynthesisII: 4, 0
- &beta: 4, 0
- -alaninebiosynthesisII: 4, 0
- β-alaninebiosynthesisII: 4, 0
- cysteinebiosynthesisI: 4, 0
- Rubiscoshunt, glycolysisI, gluconeogenesis, glycolysisIV(plantcytosol): 4, 0
- pentosephosphatepathway(non-oxidativebranch), Rubiscoshunt, pentosephosphatepathway(partial), formaldehydeassimilationIII(dihydroxyacetonecycle), Calvin-Benson-Basshamcycle: 4, 0
- pentosephosphatepathway(partial): 4, 0
- inosine-5'-phosphatebiosynthesisII, inosine-5'-phosphatebiosynthesisI: 4, 0
- inosine-5'-phosphatebiosynthesisI: 4, 0
- nitratereductionVI(assimilatory): 4, 0
- homoserinebiosynthesis: 4, 0
- argininedegradationI(arginasepathway): 4, 0
- uridine-5'-phosphatebiosynthesis: 4, 0
- purinedegradationIII(anaerobic): 4, 0
- glycogendegradationI: 4, 0
- glucoseandglucose-1-phosphatedegradation: 4, 0
- argininebiosynthesisIV: 4, 0
- folatepolyglutamylationI: 4, 0
- aspartatedegradationII, gluconeogenesis, superpathwayofglyoxylatecycle, glyoxylatecycle, TCAcyclevariationIII(eukaryotic), TCAcyclevariationIV: 4, 0
- aspartatedegradationII, glutamatedegradationII, TCAcyclevariationIV: 4, 0
- glutamatedegradationII: 4, 0
- argininebiosynthesisIII, ornithinebiosynthesis, argininebiosynthesisII(acetylcycle): 3, 0
- ornithinebiosynthesis: 3, 0
- phosphatidylcholinebiosynthesisII: 3, 0
- alaninedegradationII(toD-lactate), alaninebiosynthesisII: 3, 0
- alaninebiosynthesisII: 3, 0
- isoleucinebiosynthesisI(fromthreonine), isoleucinebiosynthesisIV: 3, 0
- serinebiosynthesis: 3, 0
- tyrosinebiosynthesisII: 3, 0
- fattyacidbiosynthesisinitiationI: 3, 0
- removalofsuperoxideradicals: 3, 0
- salvagepathwaysofpurinenucleosidesII(plant): 3, 0
- methioninebiosynthesisI: 3, 0
- cyanatedegradation: 3, 0
- lysinedegradationII: 3, 0
- argininebiosynthesisI: 3, 0
- phenylalaninebiosynthesisII: 3, 0
- sulfatereductionII(assimilatory): 3, 0
- glutathioneredoxreactionsI: 3, 0
- formaldehydeoxidationV(tetrahydrofolatepathway): 3, 0
- galactosedegradationII: 3, 0
- UDP-D-glucuronatebiosynthesis(fromless thanigreater thanmyoless than/igreater than-inositol): 3, 0
- tetrahydrofolatebiosynthesisI: 3, 0
- formylTHFbiosynthesisI, formylTHFbiosynthesisII, folatetransformations, glycinebiosynthesisI, purinedegradationII(anaerobic), folatepolyglutamylationI, photorespiration: 3, 0
- glycinebiosynthesisI: 3, 0
- photosynthesislightreactions: 3, 0
- nitratereductionII(assimilatory), glutaminebiosynthesis, ammoniaassimilationcycleII, nitratereductionVI(assimilatory): 3, 0
- glutaminebiosynthesis: 3, 0
- tyrosinebiosynthesisI: 3, 0
- methioninebiosynthesisII: 3, 0
- aerobicrespiration--electrondonorIII, aerobicrespiration--electrondonorII, NADHtocytochromeless_thanigreater_thanboless_than/igreater_thanoxidaseelectrontransfer, NADHtocytochromeless_thanigreater_thanbdless_than/igreater_thanoxidaseelectrontransfer, NAD/NADHphosphorylationanddephosphorylation: 2, 0
- NADHtocytochromeless thanigreater thanbdless than/igreater thanoxidaseelectrontransfer: 2, 0
- NADHtocytochromeless thanigreater thanboless than/igreater thanoxidaseelectrontransfer: 2, 0
- Rubiscoshunt, Calvin-Benson-Basshamcycle: 2, 0
- superpathwayofglyoxylatecycle, TCAcyclevariationIII(eukaryotic), TCAcyclevariationIV: 2, 0
- methylerythritolphosphatepathway: 2, 0
- starchbiosynthesis, glycogenbiosynthesisI(fromADP-D-Glucose): 2, 0
- glycogenbiosynthesisI(fromADP-D-Glucose): 2, 0
- less thanigreater thanmyoless than/igreater than-inositolbiosynthesis: 2, 0
- glutamatedegradationIV, 4-aminobutyratedegradationI: 2, 0
- 4-aminobutyratedegradationI: 2, 0
- CDP-diacylglycerolbiosynthesisII: 2, 0
- GDP-mannosemetabolism: 2, 0
- ascorbatebiosynthesisI(L-galactosepathway): 2, 0
- pyrimidineribonucleotidesinterconversion, salvagepathwaysofpyrimidineribonucleotides: 2, 0
- salvagepathwaysofpyrimidineribonucleotides: 2, 0
- lysinebiosynthesisVI, homoserinebiosynthesis: 2, 0
- purinedegradationI(aerobic): 2, 0
- formylTHFbiosynthesisI, formylTHFbiosynthesisII, folatetransformations, methioninebiosynthesisI: 2, 0
- glycolysisI, glycolysisIV(plantcytosol), formaldehydeassimilationIII(dihydroxyacetonecycle), Calvin-Benson-Basshamcycle: 2, 0
- methioninedegradationI(tohomocysteine): 2, 0
- less thanigreater thanSless than/igreater than-adenosyl-L-methioninecycle: 2, 0
- coniferinmetabolism: 2, 0
- glycolysisI, gluconeogenesis, formaldehydeassimilationIII(dihydroxyacetonecycle), Calvin-Benson-Basshamcycle: 2, 0
- purinedegradationIII(anaerobic), purinedegradationII(anaerobic), formateoxidationtoCOless_thansubgreater_than2less_than/subgreater_than: 2, 0
- formateoxidationtoCOless thansubgreater than2less than/subgreater than: 2, 0
- sucrosebiosynthesis, glycogendegradationI, glycogendegradationII, starchbiosynthesis, starchdegradation, GDP-glucosebiosynthesis, sucrosedegradationIII, glucoseandglucose-1-phosphatedegradation: 2, 0
- glycogendegradationII: 2, 0
- Rubiscoshunt, glycolysisI, glycolysisIV(plantcytosol): 2, 0
- isoleucinebiosynthesisI(fromthreonine), isoleucinebiosynthesisIV, isoleucinedegradationI, isoleucinedegradationII: 2, 0
- isoleucinedegradationII: 2, 0
- ureacycle, citrulline-nitricoxidecycle, argininebiosynthesisIII, argininebiosynthesisIV, argininebiosynthesisI, argininebiosynthesisII(acetylcycle): 2, 0
- citrulline-nitricoxidecycle: 2, 0
- tyrosinebiosynthesisIII: 2, 0
- gluconeogenesis, C4photosyntheticcarbonassimilationcycle: 2, 0
- aerobicrespiration--electrondonorIII, aerobicrespiration--electrondonorII, superpathwayofglyoxylatecycle, TCAcyclevariationIII(eukaryotic), TCAcyclevariationIV: 2, 0
- superpathwayofglycolysis,pyruvatedehydrogenase,TCA,andglyoxylatebypass, pyruvatefermentationtoacetateII: 2, 0
- andglyoxylatebypass: 2, 0
- TCA cycle I (prokaryotic): 2, 0
- pyruvatedehydrogenase: 2, 0
- superpathwayofglycolysis: 2, 0
- pyruvatefermentationtoacetateII: 2, 0
- UDP-D-xylosebiosynthesis: 2, 0
- CDP-diacylglycerolbiosynthesisI: 2, 0
- prolinebiosynthesisI, prolinebiosynthesisIII, prolinebiosynthesisII(fromarginine), argininedegradationVI(arginase2pathway): 2, 0
- ascorbateglutathionecycle, glutathioneredoxreactionsI, glutathioneredoxreactionsII: 2, 0
- glutathioneredoxreactionsII: 2, 0
- GDP-mannosebiosynthesisI, glycolysisI, gluconeogenesis, starchbiosynthesis, sucrosedegradationIII, sorbitolbiosynthesisI, GDP-mannosebiosynthesisII: 2, 0
- sorbitolbiosynthesisI: 2, 0
- triacylglycerolbiosynthesis: 2, 0
- glycolysisI, gluconeogenesis, glycolysisIV(plantcytosol), formaldehydeassimilationIII(dihydroxyacetonecycle): 2, 0
- threoninebiosynthesisfromhomoserine: 2, 0
- citrullinedegradation: 2, 0
- glycogendegradationI, trehalosedegradationII(trehalase), glycolysisIII, GDP-glucosebiosynthesis, trehalosedegradationV, glucoseandglucose-1-phosphatedegradation: 2, 0
- trehalosedegradationII(trehalase): 2, 0
- glycolysisIII: 2, 0
- trehalosedegradationV: 2, 0
- leucinedegradationI, leucinebiosynthesis, leucinedegradationIII: 2, 0
- leucinedegradationIII: 2, 0
- valinedegradationI, valinedegradationII, valinebiosynthesis: 2, 0
- valinedegradationII: 2, 0
- gluconeogenesis, C4photosyntheticcarbonassimilationcycle, TCAcyclevariationIV: 2, 0
- glycolysisI, glycolysisIV(plantcytosol): 2, 0
- oxidativeethanoldegradationIII, oxidativeethanoldegradationI: 2, 0
- oxidativeethanoldegradationIII, oxidativeethanoldegradationI, acetateconversiontoacetyl-CoA: 2, 0
- acetateconversiontoacetyl-CoA: 2, 0
- phosphatidylethanolaminebiosynthesisII: 2, 0
- homocysteineandcysteineinterconversion: 2, 0
- prolinebiosynthesisI, citrullinebiosynthesis, prolinebiosynthesisIII, prolinebiosynthesisII(fromarginine), argininedegradationI(arginasepathway), argininedegradationVI(arginase2pathway): 2, 0
- Lysophosphatidylcholinebiosynthesis: 2, 0
- monogalactosyldiacylglycerolbiosynthesis: 2, 0
- cholinebiosynthesisI, phosphatidylcholinebiosynthesisII, phosphatidylcholinebiosynthesisIV: 1, 0
- phosphatidylcholinebiosynthesisIV: 1, 0
- polyhydroxybutyratebiosynthesis, mevalonatepathway: 1, 0
- mevalonatepathway: 1, 0
- polyhydroxybutyratebiosynthesis: 1, 0
- glycinebiosynthesisIII: 1, 0
- fructandegradation: 1, 0
- glycolateandglyoxylatedegradationII, glyoxylatecycle: 1, 0
- glycolateandglyoxylatedegradationII: 1, 0
- ureadegradationII: 1, 0
- tetrapyrrolebiosynthesisI, tRNAchargingpathway: 1, 0
- tetrapyrrolebiosynthesisI: 1, 0
- isoleucinebiosynthesisI(fromthreonine), hypoglycinbiosynthesis: 1, 0
- hypoglycinbiosynthesis: 1, 0
- GDP-mannosebiosynthesisI, colanicacidbuildingblocksbiosynthesis, D-mannosedegradation, ascorbatebiosynthesisI(L-galactosepathway), mannitoldegradationII, GDP-mannosemetabolism, GDP-mannosebiosynthesisII: 1, 0
- mannitoldegradationII: 1, 0
- D-mannosedegradation: 1, 0
- vitaminEbiosynthesis, tyrosinedegradationI: 1, 0
- vitaminEbiosynthesis: 1, 0
- nitratereductionII(assimilatory), nitratereductionVI(assimilatory): 1, 0
- ureacycle, citrullinebiosynthesis, argininedegradationI(arginasepathway), argininedegradationVII(arginase3pathway), argininedegradationVI(arginase2pathway): 1, 0
- argininedegradationVII(arginase3pathway): 1, 0
- prolinedegradationII: 1, 0
- uratebiosynthesis, guanosinenucleotidesless_thanigreater_thandenovoless_than/igreater_thanbiosynthesis, purinedegradationI(aerobic), salvagepathwaysofpurinenucleosidesII(plant): 1, 0
- uratebiosynthesis: 1, 0
- GDP-mannosebiosynthesisI, colanicacidbuildingblocksbiosynthesis, ascorbatebiosynthesisI(L-galactosepathway), GDP-mannosemetabolism, GDP-mannosebiosynthesisII: 1, 0
- methioninedegradationI(tohomocysteine), less_thanigreater_thanSless_than/igreater_than-adenosyl-L-methioninecycle: 1, 0
- pyruvatefermentationtoethanolII, oxidativeethanoldegradationI: 1, 0
- pyruvatefermentationtoethanolII: 1, 0
- methioninedegradationI(tohomocysteine), S-adenosylmethioninebiosynthesis, ethylenebiosynthesisfrommethionine, less_thanigreater_thanSless_than/igreater_than-adenosyl-L-methioninecycle, 2'-deoxymugineicacidphytosiderophorebiosynthesis: 1, 0
- 2'-deoxymugineicacidphytosiderophorebiosynthesis: 1, 0
- S-adenosylmethioninebiosynthesis: 1, 0
- ethylenebiosynthesisfrommethionine: 1, 0
- TCAcyclevariationIII(eukaryotic), TCAcyclevariationIV: 1, 0
- L-cysteinedegradationII: 1, 0
- gluconeogenesis, superpathwayofglyoxylatecycle: 1, 0
- phenylalaninebiosynthesisII, tyrosinebiosynthesisII, tyrosinebiosynthesisIII: 1, 0
- cellulosebiosynthesis: 1, 0
- sulfatereductionI(assimilatory), sulfatereductionIII(dissimilatory), sulfiteoxidationIII, sulfatereductionII(assimilatory), sulfateactivationforsulfonation: 1, 0
- sulfatereductionI(assimilatory): 1, 0
- sulfatereductionIII(dissimilatory): 1, 0
- sulfateactivationforsulfonation: 1, 0
- sulfiteoxidationIII: 1, 0
- asparaginedegradationI: 1, 0
- Cholinebiosynthesis: 1, 0
- glycolateandglyoxylatedegradationI, photorespiration: 1, 0
- glycolateandglyoxylatedegradationI: 1, 0
- formylTHFbiosynthesisI, folatetransformations: 1, 0
- citrullinebiosynthesis, prolinebiosynthesisIII, prolinebiosynthesisII(fromarginine), argininebiosynthesisIV, argininedegradationI(arginasepathway), argininedegradationVI(arginase2pathway): 1, 0
- CDP-diacylglycerolbiosynthesisI, CDP-diacylglycerolbiosynthesisII: 1, 0
- PCbiosynthesis: 1, 0
- formylTHFbiosynthesisI, formylTHFbiosynthesisII, folatetransformations, purinedegradationIII(anaerobic), purinedegradationII(anaerobic), folatepolyglutamylationI, formaldehydeoxidationV(tetrahydrofolatepathway): 1, 0
- sucrosebiosynthesis, colanicacidbuildingblocksbiosynthesis, galactosedegradationII, UDP-galactosebiosynthesis(salvagepathwayfromgalactoseusingUDP-glucose), glycogenbiosynthesisII(fromUDP-D-Glucose), sucrosedegradationIII: 1, 0
- glycogenbiosynthesisII(fromUDP-D-Glucose): 1, 0
- UDP-galactosebiosynthesis(salvagepathwayfromgalactoseusingUDP-glucose): 1, 0
- PEbiosynthesis: 1, 0
- leucinedegradationI, mevalonatedegradation: 1, 0
- mevalonatedegradation: 1, 0
- formylTHFbiosynthesisI, tetrahydrofolatebiosynthesisII, formylTHFbiosynthesisII, tetrahydrofolatebiosynthesisI: 1, 0
- tetrahydrofolatebiosynthesisII: 1, 0
- CDP-diacylglycerolbiosynthesisI, triacylglycerolbiosynthesis: 1, 0
- glycinebiosynthesisIV: 1, 0
- cholinebiosynthesisI, phosphatidylcholinebiosynthesisII: 1, 0
- pentosephosphatepathway(non-oxidativebranch), Rubiscoshunt, formaldehydeassimilationIII(dihydroxyacetonecycle): 1, 0
- 5-aminoimidazoleribonucleotidebiosynthesisII, tetrahydrofolatebiosynthesisI: 1, 0
- sucrosedegradationIII, sucrosedegradationI: 1, 0
- sucrosedegradationI: 1, 0
- UDP-D-xylosebiosynthesis, colanicacidbuildingblocksbiosynthesis, galactosedegradationII: 1, 0
- glutamatedegradationIV, glutamatedependentacidresistance: 1, 0
- glutamatedependentacidresistance: 1, 0
- formylTHFbiosynthesisI, formylTHFbiosynthesisII, folatetransformations, photorespiration: 1, 0
- asparaginebiosynthesisII: 1, 0
- glutamatebiosynthesisV, ammoniaassimilationcycleII: 1, 0
- glutamatebiosynthesisV: 1, 0
- prolinebiosynthesis: 1, 0
- thioredoxinpathway: 1, 0
- xylanbiosynthesis: 1, 0
- PRPPbiosynthesisI: 1, 0
- formylTHFbiosynthesisI, formylTHFbiosynthesisII, folatetransformations: 1, 0
- cholinebiosynthesisIII, phosphatidylcholinebiosynthesisI, phosphatidylcholinebiosynthesisII: 1, 0
- phosphatidylcholinebiosynthesisI: 1, 0
- cholinebiosynthesisIII: 1, 0
- phenylalaninebiosynthesisI, phenylalaninebiosynthesisII, tyrosinebiosynthesisI, tyrosinebiosynthesisII, tyrosinebiosynthesisIII: 1, 0
- phenylalaninebiosynthesisI: 1, 0
- glutamatebiosynthesisIV, ammoniaassimilationcycleII: 1, 0
- glutamatebiosynthesisIV: 1, 0
- formylTHFbiosynthesisI, formylTHFbiosynthesisII, folatetransformations, purinedegradationIII(anaerobic), purinedegradationII(anaerobic), tetrahydrofolatebiosynthesisI, formaldehydeoxidationV(tetrahydrofolatepathway): 1, 0
- tyrosinedegradationIII, tyrosinebiosynthesisI: 1, 0
- tyrosinedegradationIII: 1, 0
- threoninebiosynthesisfromhomoserine, methioninebiosynthesisII: 1, 0
- chlorophyllcycle, chlorophyllless_thanigreater_thanaless_than/igreater_thanbiosynthesisI: 1, 0
- chlorophyllless thanigreater thanaless than/igreater thanbiosynthesisI: 1, 0
- citrullinedegradation, ureacycle, citrullinebiosynthesis, prolinebiosynthesisII(fromarginine), argininebiosynthesisIV, argininebiosynthesisI, argininebiosynthesisII(acetylcycle): 1, 0
- sulfiteoxidationIV: 1, 0
- pentosephosphatepathway(non-oxidativebranch), Rubiscoshunt, formaldehydeassimilationIII(dihydroxyacetonecycle), Calvin-Benson-Basshamcycle: 1, 0
- Fe(III)-reductionandFe(II)transport: 1, 0
- formylTHFbiosynthesisI, formylTHFbiosynthesisII: 1, 0
- acetyl-CoAbiosynthesis(fromcitrate): 1, 0
- purinedegradationI(aerobic), salvagepathwaysofpurinenucleosidesII(plant): 1, 0
- prolinebiosynthesisI, citrullinebiosynthesis: 1, 0
- 4-hydroxyphenylpyruvatebiosynthesis, tyrosinedegradationI: 1, 0
- 4-hydroxyphenylpyruvatebiosynthesis: 1, 0
- less_thanigreater_thanmyoless_than/igreater_than-inositolbiosynthesis, lipid-independentphytatebiosynthesis: 1, 0
- lipid-independentphytatebiosynthesis: 1, 0
- galactosedegradationII, sucrosedegradationIII: 1, 0
- phosphatidylethanolaminebiosynthesisII, cholinebiosynthesisI: 1, 0
- methioninebiosynthesisI, methioninebiosynthesisII, homocysteineandcysteineinterconversion: 1, 0
- formylTHFbiosynthesisI, formylTHFbiosynthesisII, folatetransformations, purinedegradationII(anaerobic), formaldehydeoxidationV(tetrahydrofolatepathway): 1, 0
- Triacylglycerolbiosynthesis: 1, 0
- digalactosyldiacylglycerolbiosynthesis: 1, 0
- Lysophosphatidylglycerolbiosynthesis: 1, 0
- Phosphatidylinositolbiosynthesis: 1, 0

Biomass reaction Biomass_tx: 0.207132 pTYR + 0.145426 pILE + 0.226147 pGLU + 1.8 K + 0.236522 pTHR + 0.167373 pHIS + 0.198098 pPHE + 0.232604 pALA + 0.33684 pSER + 0.00534007 pLEU + 0.58 Mg + 0.341537 pLYS + 0.158572 pVAL + 0.142032 pMET + 0.88 Ca + 0.144716 pASN + 0.132549 pGLN + 0.177173 pARG + 0.385554 pASP + 0.230941 pGLY =>

Biomass reaction AraCoreBiomass: 0.771152 FattyAcid + 0.140571 sSUCROSE + 0.29439 pGLU + 0.206566 pTHR + 0.165404 pTYR + 0.0787758 pHIS + 0.248709 pARG + 0.352527 Glycerol + 0.317162 sGLU + 0.364526 pSER + 0.00569181 sFUM + 0.45611 pALA + 0.206566 pGLY + 0.237379 pPHE + 0.348854 sGLN + 0.58 Mg + 5.24035 Cellulose + 0.312042 pVAL + 0.244231 pASN + 0.108684 pMET + 0.256442 pLYS + 0.066457 sSUC + 1.8 K + 0.455158 sALA + 0.429659 sMAL + 1.13494 Xylan + 0.263721 sCIT + 0.88 Ca + 0.29439 pGLN + 0.737378 Starch + 0.0963597 sGABA + 0.0936481 sASP + 0.359404 pLEU + 0.244231 pASP + 0.164931 pILE =>